One subsystem of BiGGr 562_60615, a genome-scale metabolic model of Escherichia coli (genome 562.60615): 22 reactions and 23 genes.
The model file names no subsystems; reactions are grouped by the subsystem or pathway that their identifiers have in BiGG, VMH, KEGG or MetaCyc, so a group may be only a fragment of its pathway.

1. Tetraacyldisaccharide 4'kinase, EC 2.7.1.130
   ATP(4-) + 2,3,2',3'-tetrakis(3-hydroxytetradecanoyl)-alpha-D-glucosaminyl-1,6-beta-D-glucosamine 1-phosphate(2-) -> ADP(3-) + hydron + lipid IVA(4-)  (cytosol)
   Genes: EPLELBPG_00953

2. D-glycero-D-manno-hepose 1-phosphate adenyltransferase, EC 2.7.7.70
   ATP(4-) + D-glycero-beta-D-manno-heptose 1-phosphate(2-) + hydron -> ADP-D-glycero-beta-D-manno-heptose(2-) + diphosphate(3-)  (cytosol)
   Genes: EPLELBPG_03403

3. ADP-D-glycero-D-manno-heptose epimerase, EC 5.1.3.20
   ADP-D-glycero-beta-D-manno-heptose(2-) -> ADP-L-glycero-beta-D-manno-heptose(2-)  (cytosol)
   Genes: EPLELBPG_02836

4. heptosyltransferase I (LPS core synthesis), EC 2.4
   ADP-L-glycero-beta-D-manno-heptose(2-) + (Kdo)2-lipid A(6-) (E. coli) -> ADP(3-) + hydron + heptosyl-(KDO)2-lipid A(6-)  (cytosol)
   Genes: EPLELBPG_02834

5. 3-deoxy-D-manno-octulosonic acid transferase, EC 2.4.99.12
   CMP-3-deoxy-beta-D-manno-octulosonate(2-) + lipid IVA(4-) -> cytidine 5'-monophosphate(2-) + hydron + (KDO)-lipid IVA(5-)  (cytosol)
   Genes: EPLELBPG_02824

6. 3-deoxy-D-manno-octulosonic acid transferase, EC 2.4.99.13
   CMP-3-deoxy-beta-D-manno-octulosonate(2-) + (KDO)-lipid IVA(5-) -> cytidine 5'-monophosphate(2-) + hydron + (KDO)2-lipid IVA(6-)  (cytosol)
   Genes: EPLELBPG_02824

7. sedoheptulose 7-phosphate isomerase, EC 5.3.1.28
   sedoheptulose 7-phosphate(2-) -> D-glycero-D-manno-heptose 7-phosphate(2-)  (cytosol)
   Genes: EPLELBPG_01708

8. D-glycero-D-manno-heptose 7-phosphate kinase
   ATP(4-) + D-glycero-D-manno-heptose 7-phosphate(2-) -> ADP(3-) + D-glycero-beta-D-manno-heptose 1,7-bisphosphate(4-) + hydron  (cytosol)
   Genes: EPLELBPG_03403

9. D-glycero-D-manno-heptose 1,7-bisphosphate phosphatase
   D-glycero-beta-D-manno-heptose 1,7-bisphosphate(4-) + water -> D-glycero-beta-D-manno-heptose 1-phosphate(2-) + hydrogenphosphate  (cytosol)
   Genes: EPLELBPG_01754

10. 3-deoxy -D-manno-octulosonic -acid 8-phosphate synthase, EC 2.5.1.55
   aldehydo-D-arabinose 5-phosphate(2-) + water + phosphonatoenolpyruvate -> 3-deoxy-alpha-D-manno-2-octulosonate-8-phosphate(3-) + hydrogenphosphate  (cytosol)
   Genes: EPLELBPG_00681

11. 3-deoxy-manno-octulosonate-8-phosphatase, EC 3.1.3.45
   water + 3-deoxy-alpha-D-manno-2-octulosonate-8-phosphate(3-) -> 3-deoxy-alpha-D-manno-oct-2-ulosonate + hydrogenphosphate  (cytosol)
   Genes: EPLELBPG_03256

12. 3-deoxy-manno-octulosonate cytidylyltransferase, EC 2.7.7.38
   CTP(4-) + 3-deoxy-alpha-D-manno-oct-2-ulosonate -> CMP-3-deoxy-beta-D-manno-octulosonate(2-) + diphosphate(3-)  (cytosol)
   Genes: EPLELBPG_00950

13. UDP-3-O-acetylglucosamine deacetylase, EC 3.5.1.108
   water + UDP-3-O-[(3R)-3-hydroxytetradecanoyl]-N-acetylglucosamine(2-) -> acetate + UDP-3-O-[(3R)-3-hydroxytetradecanoyl]-alpha-D-glucosamine(1-)  (cytosol)
   Genes: EPLELBPG_01858

14. lipid A transport via ABC system (periplasm)
   ATP(4-) [cytosol] + water [cytosol] + (Kdo)2-lipid A(6-) (E. coli) [cytosol] -> ADP(3-) [cytosol] + hydron [cytosol] + (Kdo)2-lipid A(6-) (E. coli) [periplasm] + hydrogenphosphate [cytosol]
   Genes: EPLELBPG_00954

15. lipid A transport via ABC system (periplasm to extracellular)
   ATP(4-) [cytosol] + water [cytosol] + (Kdo)2-lipid A(6-) (E. coli) [periplasm] -> ADP(3-) [cytosol] + hydron [cytosol] + (Kdo)2-lipid A(6-) (E. coli) [extracellular space] + hydrogenphosphate [cytosol]
   Genes: EPLELBPG_02091 and EPLELBPG_02092 and EPLELBPG_03255 and EPLELBPG_03253 and EPLELBPG_03254 and EPLELBPG_01897 and EPLELBPG_01226

16. enterobacterial common antigen transferase (flippase, cytoplasm to periplasm)
   alpha-D-FucNAc4-(1->4)-beta-D-ManNAcA-(1->4)-D-GlcNAc-undecaprenyl diphosphate(3-) [cytosol] -> alpha-D-FucNAc4-(1->4)-beta-D-ManNAcA-(1->4)-D-GlcNAc-undecaprenyl diphosphate(3-) [periplasm]
   Genes: EPLELBPG_02662

17. UDP-glucuronate C-4'' decarboxylase, EC 1.1.1.305
   NAD(1-) + UDP-alpha-D-glucuronate(3-) -> carbon dioxide + NADH(2-) + UDP-beta-L-threo-pentopyranos-4-ulose(2-)  (cytosol)
   Genes: EPLELBPG_04323

18. UDP-4''-ketopentose:UDP-4-amino-4-deoxy-L-arabinose aminotransferase, EC 2.6.1.87
   L-glutamate(1-) + UDP-beta-L-threo-pentopyranos-4-ulose(2-) <-> 2-oxoglutarate(2-) + UDP-4-amino-4-deoxy-beta-L-arabinopyranose(1-)  (cytosol)
   Genes: EPLELBPG_04325

19. UDP-L-Ara4N formyltransferase, EC 2.1.2.13
   (6R)-10-formyltetrahydrofolate(2-) + UDP-4-amino-4-deoxy-beta-L-arabinopyranose(1-) -> hydron + (6S)-5,6,7,8-tetrahydrofolate(2-) + UDP-4-deoxy-4-formamido-beta-L-arabinopyranose(2-)  (cytosol)
   Genes: EPLELBPG_04323

20. undecaprenyl phosphate transport (cytoplasm to periplasm)
   ditrans,polycis-undecaprenyl phosphate(2-) [periplasm] -> ditrans,polycis-undecaprenyl phosphate(2-) [cytosol]

21. KDO(2)-lipid IV A transport via ABC system (periplasm to extracellular)
   ATP(4-) [cytosol] + water [cytosol] + (KDO)2-lipid IVA(6-) [periplasm] -> ADP(3-) [cytosol] + hydron [cytosol] + (KDO)2-lipid IVA(6-) [extracellular space] + hydrogenphosphate [cytosol]
   Genes: EPLELBPG_02091 and EPLELBPG_02092 and EPLELBPG_03255 and EPLELBPG_03253 and EPLELBPG_03254 and EPLELBPG_01897 and EPLELBPG_01226

22. 3-hydroxybenzoyl-CoA thioesterase
   3-hydroxybenzoyl-CoA(4-) + water -> 3-hydroxybenzoic acid + coenzyme A(4-)  (cytosol)
   Genes: EPLELBPG_01271

Subsystem: Lipopolysaccharide Biosynthesis / Recycling